Amino acids and related molecules in an organism or community that the file does not name
Subsystem of CH8-bin.7 (IdunBurgos/Enrichment_cultures_GEM_analysis), a genome-scale metabolic model of an organism or community that the file does not name. It holds 6 reactions and 1 gene.
The model file names no subsystems; reactions are grouped by the subsystem or pathway that their identifiers have in BiGG, VMH, KEGG or MetaCyc, so a group may be only a fragment of its pathway.

1. L methionine R oxide reductase  trdrd
   L methionine R oxide + Reduced thioredoxin → H2O + L-Methionine + Oxidized thioredoxin  (cytosol)

2. L methionine S oxide reductase  H2O2
   Hydrogen peroxide + L-Methionine → H2O + L Methionine S oxide  (cytosol)
   Genes: gene512

3. L methionine S oxide reductase  trdrd, EC 1.8.4.13, 1.8.4.14
   L Methionine S oxide + Reduced thioredoxin → H2O + L-Methionine + Oxidized thioredoxin  (cytosol)
   Genes: gene512

4. Dihydroxy acid dehydratase  2 3 dihydroxy 3 methylpentanoate
   (R)-2,3-Dihydroxy-3-methylpentanoate → R 2 Oxo 3 methylpentanoate + H2O  (cytosol)

5. Isoleucine dehydrogenase, EC 1.4.1.20, 1.4.1.9
   H2O + L-Isoleucine + NAD+ ⇌ R 2 Oxo 3 methylpentanoate + H+ + NADH + Ammonium  (cytosol)

6. Imidazoleglycerol phosphate dehydratase, EC 4.2.1.19
   D-erythro-1-(Imidazol-4-yl)glycerol 3-phosphate → H2O + 3-(Imidazol-4-yl)-2-oxopropyl phosphate  (cytosol)